939_or_mb1_mdr_rdr_dp_mb2_lib_bz_fix (JorgeAEP/JorgeEspejel_MasterThesis): Glyoxylate and dicarboxylate metabolism
Organism: an organism or community that the file does not name
7 reactions and 8 genes.
The model file names no subsystems; reactions are grouped by the subsystem or pathway that their identifiers have in BiGG, VMH, KEGG or MetaCyc, so a group may be only a fragment of its pathway.

1. 2-dehydro-3-deoxy-phosphogluconate aldolase (DDPGA), EC 4.1.3.16, 4.1.3.42
   4 Hydroxy 2 oxoglutarate <-> Glyoxylate + Pyruvate  (cytosol)
   Genes: GFFONJ_01575
   Rhea 18169, 18170; KEGG R00470; MetaNetX MNXR97219

2. Glyoxylate oxidase (GLXO1)
   Glyoxylate + H2O + NAD+ -> 2 H+ + NADH + Oxalate  (cytosol)
   Genes: GFFONJ_00524
   MetaNetX MNXR100304

3. Serine-glyoxilate aminotransferase (SPT_syn), EC 2.6.1.45
   Glyoxylate + L-Serine <-> Glycine + Hydroxypyruvate  (cytosol)
   Genes: GFFONJ_00580
   Rhea 19125, 19126; KEGG R00588; MetaNetX MNXR104361

4. Glycine oxidase (GLYO1), EC 1.4.3.19, 1.4.3.3
   Glycine + H2O + O2 -> Glyoxylate + Hydrogen peroxide + Ammonium  (cytosol)
   Genes: GFFONJ_00582 or GFFONJ_00589
   Rhea 11532, 11533; KEGG R00366; MetaNetX MNXR100352

5. Glycolate oxidase (GLYCTO1), EC 1.1.3.15
   Glycolate + O2 -> Glyoxylate + Hydrogen peroxide  (cytosol)
   Genes: GFFONJ_03678
   Rhea 25311, 25312; KEGG R00475; MetaNetX MNXR100338

6. (3R)-3-Hydroxybutanoyl-CoA hydro-lyase (HBCHLR), EC 4.2.1.55
   (R)-3-Hydroxybutyryl-CoA <-> Crotonoyl-CoA + H2O  (cytosol)
   Genes: GFFONJ_03059
   MetaNetX MNXR94890

7. Tartronate semialdehyde reductase (NADP) (TRSARyr)
   2-Hydroxy-3-oxopropanoate + H+ + NADPH -> (R)-Glycerate + NADP+  (cytosol)
   Genes: GFFONJ_03748

Genes: GFFONJ_01575, GFFONJ_00524, GFFONJ_03678, GFFONJ_00582, GFFONJ_00589, GFFONJ_03059, GFFONJ_00580, GFFONJ_03748